A KEGG organism pathway
Organism: Streptococcus pneumoniae SPN994038 (serotype 3) (Prokaryotes > Bacteria > Bacilli > Streptococcus)
Genes are placed on KEGG's reference pathway by orthology. The organism may not use every step.

## Reaction sequence 1
1) Ascorbate => L-Ascorbate 6-phosphate. Protein N(pi)-phospho-L-histidine + Ascorbate <=> Protein histidine + L-Ascorbate 6-phosphate (R07671, EC 2.7.1.194). Catalysed by ascorbate PTS system EIIA or EIIAB component: SPN994038_17860; ascorbate PTS system EIIB component: SPN994038_17870, SPN994038_18750; ascorbate PTS system EIIC component: SPN994038_17880, SPN994038_18740.
2) L-Ascorbate 6-phosphate => 3-Dehydro-L-gulonate 6-phosphate. L-Ascorbate 6-phosphate + H2O <=> 3-Dehydro-L-gulonate 6-phosphate (R07677, EC 3.1.1.-). Catalysed by L-ascorbate 6-phosphate lactonase: SPN994038_17810.
3) 3-Dehydro-L-gulonate 6-phosphate => L-Xylulose 5-phosphate. 3-Dehydro-L-gulonate 6-phosphate + H+ <=> L-Xylulose 5-phosphate + CO2 (R07125, EC 4.1.1.85). Catalysed by 3-dehydro-L-gulonate-6-phosphate decarboxylase: SPN994038_17850.
4) L-Xylulose 5-phosphate => L-Ribulose 5-phosphate. L-Ribulose 5-phosphate <=> L-Xylulose 5-phosphate (R03244, EC 5.1.3.22). Catalysed by L-ribulose-5-phosphate 3-epimerase: SPN994038_17840.
5) L-Ribulose 5-phosphate <=> D-Xylulose 5-phosphate (R05850, EC 5.1.3.4). Catalysed by L-ribulose-5-phosphate 4-epimerase: SPN994038_17830.

## Further reactions
- UDP-glucose => UDP-glucuronate. UDP-glucose + H2O + 2 NAD+ <=> UDP-glucuronate + 2 NADH + 2 H+ (R00286, EC 1.1.1.22). Catalysed by UDPglucose 6-dehydrogenase: ugd (SPN994038_03530).

## Compounds on the reference map, across all species
Pyruvate; 2-Oxoglutarate; UDP-glucose; Ascorbate; GDP-mannose; myo-Inositol; UDP-glucuronate; D-Glucuronate; D-Arabinose; D-Xylulose 5-phosphate; L-Arabinose; D-Galacturonate; 2,5-Dioxopentanoate; L-Arabinonate; D-Tagaturonate; UDP-D-galacturonate; 3-Dehydro-L-gulonate; D-Arabinono-1,4-lactone; 5-Dehydro-4-deoxy-D-glucarate; 2-Dehydro-3-deoxy-L-arabinonate; L-Gulonate; D-Glucarate; D-Arabinonate; D-Galactarate; L-Gulono-1,4-lactone; Monodehydroascorbate; L-Ribulose 5-phosphate; L-Arabinono-1,4-lactone; L-Galactono-1,4-lactone; 2-Hydroxy-3-oxopropanoate; Threonate; L-Galactose; GDP-L-galactose; D-Glucuronolactone; beta-D-Glucuronoside; 3-Dehydro-L-threonate; L-xylo-Hexulonolactone; L-Xylulose 5-phosphate; 2-Dehydro-3-deoxy-D-xylonate; 2-Dehydro-3-deoxy-D-glucarate; 1-Phospho-alpha-D-galacturonate; (4R,5S)-4,5,6-Trihydroxy-2,3-dioxohexanoate; D-Glucuronate 1-phosphate; L-Xylonate; L-Lyxonate; Dehydroascorbate; Dehydro-D-arabinono-1,4-lactone; 3-Dehydro-L-gulonate 6-phosphate; L-Gulose; L-Gulose 1-phosphate; GDP-L-gulose; beta-L-Galactose 1-phosphate; L-Galactonate; L-Ascorbate 6-phosphate; D-Galactaro-1,5-lactone; D-Galactaro-1,4-lactone; L-Galactono-1,5-lactone

The pathway described above: Ascorbate and aldarate metabolism - Streptococcus pneumoniae SPN994038 (serotype 3)
KEGG pathway spnm00053
Class: Metabolism > Carbohydrate metabolism

## Modules complete in this genome
- Ascorbate degradation, ascorbate => D-xylulose-5P (M00550)

## Related pathways
- Citrate cycle (TCA cycle); Pentose and glucuronate interconversions; Fructose and mannose metabolism; Amino sugar and nucleotide sugar metabolism; Glyoxylate and dicarboxylate metabolism
